Beta oxidation of branched-chain fatty acids (mitochondrial) in Homo sapiens
Subsystem of Generic genome-scale metabolic model of Homo sapiens (QuantitativeBiology/ai-hackathon-humangem), a genome-scale metabolic model of Homo sapiens. It holds 13 reactions and 9 genes.

1. medium-chain acyl-CoA dehydrogenase (4(R),8-dimethyl-nonanoyl-CoA) (MAR03522), EC 1.3.8.7, 1.3.8.8
   4(R),8-dimethyl-nonanoyl-CoA + FAD => 4(R),8-dimethyl-trans-2-nonenoyl-CoA + FADH2  (mitochondria)
   Genes: ACADL or ACADM
   Evidence: PMID 10407780, 9819701, 9469587, 10407780, 9819701, 9469587

2. enoyl-CoA hydratase (4(R),8-dimethyl-trans-2-nonenoyl-CoA) (MAR03523), EC 4.2.1.17
   4(R),8-dimethyl-trans-2-nonenoyl-CoA + H2O => 3(S)-hydroxy-4(R),8-dimethyl-nonanoyl-CoA  (mitochondria)
   Genes: HADHA or ECHS1
   Evidence: PMID 10407780, 9819701, 9469587, 10407780, 9819701, 9469587

3. 3-hydroxyacyl-CoA dehydrogenase (3(S)-hydroxy-4(R),8-dimethyl-nonanoyl-CoA) (MAR03524), EC 1.1.1.35, 1.1.1.211
   3(S)-hydroxy-4(R),8-dimethyl-nonanoyl-CoA + NAD+ => 3-oxo-4(R),8-dimethyl-nonanoyl-CoA + H+ + NADH  (mitochondria)
   Genes: HSD17B10 and HADHA and HADH
   Evidence: PMID 10407780, 9819701, 9469587, 10407780, 9819701, 9469587

4. acetyl-CoA C-acyltransferase (3-oxo-4(R),8-dimethyl-nonanoyl-CoA) (MAR03525), EC 2.3.1.16, 1.1.1.211
   3-oxo-4(R),8-dimethyl-nonanoyl-CoA + CoA => 2(R),6-dimethyl-heptanoyl-CoA + acetyl-CoA  (mitochondria)
   Genes: HADHA and HADHB and ACAA2
   Evidence: PMID 10407780, 9819701, 9469587, 10407780, 9819701, 9469587
   MetaNetX MNXR162502

5. alpha-methylacyl-CoA racemase (2(R),6-dimethyl-heptanoyl-CoA) (MAR03526), EC 5.1.99.4
   2(R),6-dimethyl-heptanoyl-CoA => 2(S),6-dimethyl-heptanoyl-CoA  (mitochondria)
   Genes: AMACR
   Evidence: PMID 10407780, 9819701, 9469587, 10407780, 9819701, 9469587

6. medium-chain acyl-CoA dehydrogenase (2(S),6-dimethyl-heptanoyl-CoA) (MAR03527), EC 1.3.8.7, 1.3.8.8
   2(S),6-dimethyl-heptanoyl-CoA + FAD => 2,6-dimethyl-trans-2-heptenoyl-CoA + FADH2  (mitochondria)
   Genes: ACADL or ACADM
   Evidence: PMID 10407780, 9819701, 9469587, 9819701, 9469587, 10407780

7. enoyl-CoA hydratase (2,6-dimethyl-trans-2-heptenoyl-CoA) (MAR03528), EC 4.2.1.17
   2,6-dimethyl-trans-2-heptenoyl-CoA + H2O => 3(S)-hydroxy-2(S),6-dimethyl-heptanoyl-CoA  (mitochondria)
   Genes: HADHA or ECHS1
   Evidence: PMID 9469587, 10407780, 9819701, 9469587, 10407780, 9819701

8. 3-hydroxyacyl-CoA dehydrogenase (3(S)-hydroxy-2(S),6-dimethyl-heptanoyl-CoA) (MAR03529), EC 1.1.1.35, 1.1.1.211
   3(S)-hydroxy-2(S),6-dimethyl-heptanoyl-CoA + NAD+ => 3-oxo-(2S)-methylisocapryloyl-CoA + H+ + NADH  (mitochondria)
   Genes: HSD17B10 and HADHA and HADH
   Evidence: PMID 10407780, 9819701, 9469587, 10407780, 9819701, 9469587

9. acetyl-CoA C-acyltransferase (3-oxo-(2S)-methylisocapryloyl-CoA) (MAR03530), EC 2.3.1.16, 1.1.1.211
   3-oxo-(2S)-methylisocapryloyl-CoA + CoA => 4-methyl-pentanoyl-CoA + propanoyl-CoA  (mitochondria)
   Genes: HADHA and HADHB and ACAA2
   Evidence: PMID 10407780, 9819701, 9469587, 10407780, 9819701, 9469587

10. medium-chain acyl-CoA dehydrogenase (4-methyl-pentanoyl-CoA) (MAR03531), EC 1.3.8.7, 1.3.8.8
   4-methyl-pentanoyl-CoA + FAD => 4-methyl-trans-2-pentenoyl-CoA + FADH2  (mitochondria)
   Genes: ACADL or ACADM
   Evidence: PMID 9469587, 9819701, 9819701, 10407780, 10407780, 9469587

11. enoyl-CoA hydratase, short chain (4-methyl-trans-2-pentenoyl-CoA) (MAR03532), EC 4.2.1.17
   4-methyl-trans-2-pentenoyl-CoA + H2O => 3(S)-hydroxy-4-methyl-pentanoyl-CoA  (mitochondria)
   Genes: ECHS1
   Evidence: PMID 10407780, 9819701, 9469587, 10407780, 9819701, 9469587

12. 3-hydroxyacyl-CoA dehydrogenase (3(S)-hydroxy-4-methyl-pentanoyl-CoA) (MAR03533), EC 1.1.1.35, 1.1.1.211
   3(S)-hydroxy-4-methyl-pentanoyl-CoA + NAD+ => 3-oxo-4-methyl-pentanoyl-CoA + H+ + NADH  (mitochondria)
   Genes: HSD17B10 and HADHA and HADH
   Evidence: PMID 10407780, 9819701, 9469587, 10407780, 9819701, 9469587

13. acetyl-CoA C-acyltransferase (3-oxo-4-methyl-pentanoyl-CoA) (MAR03534), EC 2.3.1.16, 1.1.1.211
   3-oxo-4-methyl-pentanoyl-CoA + CoA => acetyl-CoA + isobutyryl-CoA  (mitochondria)
   Genes: HADHA and HADHB and ACAA2
   Evidence: PMID 10407780, 9819701, 9469587, 10407780, 9819701, 9469587

Genes: ACADL, ACADM, HADHA, ECHS1, HSD17B10, HADH, HADHB, ACAA2, AMACR